Pyrimidine catabolism in Ruminococcus bicirculans 80/3
Subsystem of AGORA 1.03 Ruminococcus bicirculans 80/3, a genome-scale metabolic model of Ruminococcus bicirculans 80/3. It holds 8 reactions and 4 genes.

1. DCMP Deaminase (DCMPDA), EC 3.5.4.12
   dCMP + H2O + H+ ⇌ dUMP + Ammonium  (cytosol)
   Genes: 1160721.6.peg.1654

2. 5-Nucleotidase (dUMP) (NTD1), EC 3.1.3.5, 3.1.3.89
   dUMP + H2O → Deoxyuridine + phosphate  (cytosol)

3. DUTP Diphosphatase (DUTPDP), EC 3.6.1.-, 3.6.1.23, 3.6.1.9
   dUTP + H2O → dUMP + H+ + Diphosphate  (cytosol)
   Genes: 1160721.6.peg.107

4. 5-Nucleotidase (CMP) (NTD4), EC 3.1.3.5, 3.1.3.91
   CMP + H2O → Cytidine + phosphate  (cytosol)

5. 5-Nucleotidase (dTMP) (NTD5), EC 3.1.3.35, 3.1.3.5, 3.1.3.89
   dTMP + H2O → phosphate + Thymidine  (cytosol)

6. P1,P4-Bis(5-nucleosyl)-tetraphosphate nucleotidohydrolase (UP4GH)
   H2O + P1,P4-Bis(5-uridyl) tetraphosphate; UppppU ⇌ 2 H+ + UMP + UTP  (cytosol)
   Genes: 1160721.6.peg.2142

7. 5-Nucleotidase (UMP) (NTD2), EC 3.1.3.5
   H2O + UMP → phosphate + Uridine  (cytosol)

8. Pyrimidine-Nucleoside Phosphorylase (Uracil) (PYNP2r), EC 2.4.2.2, 2.4.2.3
   phosphate + Uridine ⇌ alpha-D-Ribose 1-phosphate + uracil  (cytosol)
   Genes: 1160721.6.peg.1137